Fatty acid elongation in an organism or community that the file does not name
Subsystem of XR_RA (itsamit/BovineGut), a genome-scale metabolic model of an organism or community that the file does not name. It holds 13 reactions and 3 genes.
The model file names no subsystems; reactions are grouped by the subsystem or pathway that their identifiers have in BiGG, VMH, KEGG or MetaCyc, so a group may be only a fragment of its pathway.

- NAD + (S)-3-Hydroxyhexadecanoyl-CoA ⇌ NADH + 3-Oxopalmitoyl-CoA + H+ in the c0ra. (S)-3-Hydroxyhexadecanoyl-CoA:NAD+ oxidoreductase (EC 1.1.1.211, 1.1.1.35), encoded by ((fig|6666666.1104744.peg.2092) and unknown gene) or fig|6666666.1104744.peg.2092.
- (S)-Hydroxydecanoyl-CoA ⇌ (2E)-Decenoyl-CoA + H2O in the c0ra. (S)-Hydroxydecanoyl-CoA hydro-lyase (EC 4.2.1.17, 4.2.1.74), encoded by fig|6666666.1104744.peg.2088.
- (S)-3-Hydroxydodecanoyl-CoA ⇌ (2E)-Dodecenoyl-CoA + H2O in the c0ra. (S)-3-Hydroxydodecanoyl-CoA hydro-lyase (EC 4.2.1.17, 4.2.1.74), encoded by fig|6666666.1104744.peg.2088.
- (S)-3-Hydroxytetradecanoyl-CoA + NAD ⇌ 3-Oxotetradecanoyl-CoA + NADH + H+ in the c0ra. (S)-3-Hydroxytetradecanoyl-CoA:NAD+ oxidoreductase (EC 1.1.1.211, 1.1.1.35), encoded by ((fig|6666666.1104744.peg.2092) and unknown gene) or fig|6666666.1104744.peg.2092.
- (S)-3-Hydroxyhexadecanoyl-CoA ⇌ (2E)-Hexadecenoyl-CoA + H2O in the c0ra. (S)-3-Hydroxyhexadecanoyl-CoA hydro-lyase (EC 4.2.1.17, 4.2.1.74), encoded by fig|6666666.1104744.peg.2088.
- NAD + (S)-Hydroxydecanoyl-CoA ⇌ 3-Oxodecanoyl-CoA + NADH + H+ in the c0ra. (S)-Hydroxydecanoyl-CoA:NAD+ oxidoreductase (EC 1.1.1.211, 1.1.1.35), encoded by ((fig|6666666.1104744.peg.2092) and unknown gene) or fig|6666666.1104744.peg.2092.
- (S)-Hydroxyoctanoyl-CoA ⇌ (2E)-Octenoyl-CoA + H2O in the c0ra. (S)-Hydroxyoctanoyl-CoA hydro-lyase (EC 4.2.1.17, 4.2.1.74), encoded by fig|6666666.1104744.peg.2088.
- (S)-3-Hydroxyacyl-CoA + NAD ⇌ 3-Oxoacyl-CoA + NADH + H+ in the c0ra. (3S)-3-Hydroxyacyl-CoA:NAD+ oxidoreductase (EC 1.1.1.-, 1.1.1.211, 1.1.1.35), encoded by fig|6666666.1104744.peg.2092.
- (S)-Hydroxyhexanoyl-CoA + NAD ⇌ 3-Oxohexanoyl-CoA + NADH + H+ in the c0ra. (S)-Hydroxyhexanoyl-CoA:NAD+ oxidoreductase (EC 1.1.1.211, 1.1.1.35), encoded by ((fig|6666666.1104744.peg.2092) and unknown gene) or fig|6666666.1104744.peg.2092.
- NAD + (S)-3-Hydroxydodecanoyl-CoA ⇌ 3-Oxododecanoyl-CoA + NADH + H+ in the c0ra. (S)-3-Hydroxydodecanoyl-CoA:NAD+ oxidoreductase (EC 1.1.1.211, 1.1.1.35), encoded by ((fig|6666666.1104744.peg.2092) and unknown gene) or fig|6666666.1104744.peg.2092.
- (S)-3-Hydroxytetradecanoyl-CoA ⇌ (2E)-Tetradecenoyl-CoA + H2O in the c0ra. (S)-3-Hydroxytetradecanoyl-CoA hydro-lyase (EC 4.2.1.17, 4.2.1.74), encoded by fig|6666666.1104744.peg.2088.
- NAD + (S)-Hydroxyoctanoyl-CoA ⇌ 3-Oxooctanoyl-CoA + NADH + H+ in the c0ra. (S)-Hydroxyoctanoyl-CoA:NAD+ oxidoreductase (EC 1.1.1.211, 1.1.1.35), encoded by (unknown gene and (fig|6666666.1104744.peg.2092)) or fig|6666666.1104744.peg.2092.
- H2O + Palmitoyl-CoA ⇌ CoA + H+ + Palmitate in the c0pr. Palmitoyl-CoA hydrolase (EC 3.1.2.2, 3.1.2.22), encoded by fig|6666666.670881.peg.667.